Aminosugar metabolism in Acinetobacter haemolyticus NIPH 261
Subsystem of AGORA 1.03 Acinetobacter haemolyticus NIPH 261, a genome-scale metabolic model of Acinetobacter haemolyticus NIPH 261. It holds 9 reactions and 10 genes.

1. N-acetylmannosamine 6-phosphate epimerase (AMANAPEr), EC 5.1.3.9
   N-acetyl-D-mannosamine 6-phosphate(2-) <-> N-acetyl-D-glucosamine 6-phosphate(2-)  (cytosol)
   Genes: g.31235.CDS.911

2. CDPglucose 4,6-hydro-lyase (CDPGHL)
   CDPglucose -> CDP-4-dehydro-6-deoxy-D-glucose + H2O  (cytosol)
   Genes: g.31235.CDS.1013

3. Glutamine-Fructose-6-Phosphate Transaminase (GF6PTA), EC 2.6.1.16
   D-Fructose 6-phosphate + L-glutamine -> D-Glucosamine 6-phosphate + L-glutamate(1-)  (cytosol)
   Genes: 1217986.3.peg.717

4. UDP-N-Acetylglucosamine Diphosphorylase (UAGDP), EC 2.7.7.23
   N-Acetyl-D-glucosamine 1-phosphate + H+ + UTP -> Diphosphate + UDP-N-acetyl-alpha-D-glucosamine(2-)  (cytosol)
   Genes: 1217986.3.peg.716

5. UDP-N-acetylglucosamine 2-epimerase (UAG2E), EC 5.1.3.14
   UDP-N-acetyl-alpha-D-glucosamine(2-) <-> UDP-N-acetyl-D-mannosamine  (cytosol)
   Genes: g.31235.CDS.3120

6. UDP-N-acetyl-D-glucosamine 2-epimerase (Hydrolysis) (UAG2EMA), EC 3.2.1.183, 5.1.3.14, 5.1.3.7
   H2O + UDP-N-acetyl-alpha-D-glucosamine(2-) <-> N-acetyl-D-mannosamine + H+ + UDP  (cytosol)
   Genes: g.31235.CDS.3120

7. UDP-N-Acetylglucosamine 4-Epimerase (UAG4E), EC 5.1.3.2, 5.1.3.7
   UDP-N-acetyl-alpha-D-glucosamine(2-) <-> UDP-N-acetyl-D-galactosamine(2-)  (cytosol)
   Genes: g.31235.CDS.2866 or g.31235.CDS.3321 or g.31235.CDS.2489

8. UDP-N-acetylglucosamine acyltransferase (UAGAAT), EC 2.3.1.129
   (R)-3-Hydroxytetradecanoyl-[acyl-carrier protein] + UDP-N-acetyl-alpha-D-glucosamine(2-) <-> acyl carrier protein + UDP-3-O-(3-hydroxytetradecanoyl)-N-acetylglucosamine  (cytosol)
   Genes: g.31235.CDS.2967

9. UDP-N-acetylglucosamine 1-carboxyvinyltransferase (EC 2.5.1.7) (UAGCVT_r)
   Phosphoenolpyruvate + UDP-N-acetyl-alpha-D-glucosamine(2-) <-> phosphate + UDP-N-acetyl-3-O-(1-carboxyvinyl)-D-glucosamine  (cytosol)
   Genes: g.31235.CDS.2047

Genes: g.31235.CDS.911, g.31235.CDS.1013, 1217986.3.peg.717, g.31235.CDS.3120, g.31235.CDS.2866, g.31235.CDS.3321, g.31235.CDS.2489, g.31235.CDS.2967, g.31235.CDS.2047, 1217986.3.peg.716